One subsystem of Generated by homology with MetaCyc database (JunGeng/Microbiota-D3), a genome-scale metabolic model of Collinsella aerofaciens ATCC 25986: 8 reactions and 8 genes.

reaction | equation | compartment | EC | gene rule | PMID
sirohydrochlorin cobaltochelatase | Co2+ + sirohydrochlorin → cobalt-sirohydrochlorin + 2 H+ | system | 4.99.1.3 | GXM19_RS02415 [WP_006233958.1] | -
cobyrinate a,c-diamide synthase;cobyrinate A,C-diamide synthase | 2 ATP + cobyrinate + 2 L-glutamine + 2 H2O → 2 ADP + cob(II)yrinate a,c-diamide + 2 L-glutamate + 2 H+ + 2 phosphate | system | 6.3.5.11 | WP_006233951.1 | -
cobalt-precorrin-3 (C17)-methyltransferase;cobalt-precorrin 3 methyltransferase | cobalt-precorrin-3 + S-Adenosyl-L-methionine → S-adenosyl-L-homocysteine + cobalt-precorrin-4 | system | - | cobJ [WP_006233953.1] | -
cobalt precorrin-4 (C11)-methyltransferase | cobalt-precorrin-4 + S-Adenosyl-L-methionine → S-adenosyl-L-homocysteine + cobalt-precorrin-5A + H+ | system | 2.1.1.271 | cobM [WP_006233957.1] | 9665173
cobalt-precorrin 5A hydrolase | cobalt-precorrin-5A + H2O → acetaldehyde + cobalt-precorrin-5B + H+ | system | 3.7.1.12 | WP_006233954.1 | -
cobalt-precorrin-5B (C1)-methyltransferase | cobalt-precorrin-5B + S-Adenosyl-L-methionine → S-adenosyl-L-homocysteine + cobalt-precorrin-6A | system | 2.1.1.195 | cbiD [WP_040358130.1] | -
cobalt-precorrin-6A reductase | cobalt-precorrin-6A + NADH → cobalt-precorrin-6B + NAD+ | system | 1.3.1.106 | cobK [WP_050766071.1] | -
cobalt-precorrin-6B (C15)-methyltransferase [decarboxylating] | cobalt-precorrin-6B + H+ + S-Adenosyl-L-methionine → S-adenosyl-L-homocysteine + CO2 + cobalt-precorrin-7 | system | 2.1.1.196 | cbiE [WP_006233952.1] | -

Subsystem: cob(II)yrinate a,c-diamide biosynthesis I (early cobalt insertion)